Biosynthesis of nucleotide sugars - Phaeobacter gallaeciensis DSM 26640
KEGG pathway pgd01250
Organism: Phaeobacter gallaeciensis DSM 26640 (Prokaryotes > Bacteria > Alphaproteobacteria > Phaeobacter)
The steps and any description are KEGG's general ones. This genome's genes are matched to them by orthology.
Class: Pathway map

UDP-MurNAc biosynthesis, Fru-6P => UDP-MurNAc (module M00995, complete in this genome)
(1) D-Fructose 6-phosphate => D-Glucosamine 6-phosphate. L-Glutamine + D-Fructose 6-phosphate <=> L-Glutamate + D-Glucosamine 6-phosphate (R00768, EC 2.6.1.16). Catalysed by glutamine---fructose-6-phosphate transaminase (isomerizing): Gal_00637, Gal_02469.
(2) D-Glucosamine 6-phosphate => alpha-D-Glucosamine 1-phosphate. alpha-D-Glucosamine 1-phosphate <=> D-Glucosamine 6-phosphate (R02060, EC 5.4.2.10). Catalysed by phosphoglucosamine mutase: Gal_02849.
(3) alpha-D-Glucosamine 1-phosphate => N-Acetyl-alpha-D-glucosamine 1-phosphate. Acetyl-CoA + alpha-D-Glucosamine 1-phosphate <=> CoA + N-Acetyl-alpha-D-glucosamine 1-phosphate (R05332, EC 2.3.1.157). Catalysed by bifunctional UDP-N-acetylglucosamine pyrophosphorylase / glucosamine-1-phosphate N-acetyltransferase: Gal_02468.
(4) N-Acetyl-alpha-D-glucosamine 1-phosphate => UDP-N-acetyl-alpha-D-glucosamine. UTP + N-Acetyl-alpha-D-glucosamine 1-phosphate <=> Diphosphate + UDP-N-acetyl-alpha-D-glucosamine (R00416, EC 2.7.7.23). Catalysed by bifunctional UDP-N-acetylglucosamine pyrophosphorylase / glucosamine-1-phosphate N-acetyltransferase: Gal_02468.
(5) UDP-N-acetyl-alpha-D-glucosamine => UDP-N-acetyl-3-(1-carboxyvinyl)-D-glucosamine. Phosphoenolpyruvate + UDP-N-acetyl-alpha-D-glucosamine <=> UDP-N-acetyl-3-(1-carboxyvinyl)-D-glucosamine + Orthophosphate (R00660, EC 2.5.1.7). Catalysed by UDP-N-acetylglucosamine 1-carboxyvinyltransferase: Gal_00124.
(6) UDP-N-acetyl-3-(1-carboxyvinyl)-D-glucosamine => UDP-N-acetylmuramate. UDP-N-acetylmuramate + NAD+ <=> UDP-N-acetyl-3-(1-carboxyvinyl)-D-glucosamine + NADH + H+ (R03191, EC 1.3.1.98). Catalysed by UDP-N-acetylmuramate dehydrogenase: Gal_02526. Alternatively: UDP-N-acetylmuramate + NADP+ <=> UDP-N-acetyl-3-(1-carboxyvinyl)-D-glucosamine + NADPH + H+ (R03192, EC 1.3.1.98). Catalysed by UDP-N-acetylmuramate dehydrogenase: Gal_02526.

dTDP-L-Rha biosynthesis, Glc-1P => dTDP-L-Rha (module M00793, complete in this genome)
(1) D-Glucose 1-phosphate => dTDP-glucose. dTTP + D-Glucose 1-phosphate <=> Diphosphate + dTDP-glucose (R02328, EC 2.7.7.24). Catalysed by glucose-1-phosphate thymidylyltransferase: Gal_04392.
(2) dTDP-glucose => dTDP-4-oxo-6-deoxy-D-glucose. dTDP-glucose <=> dTDP-4-oxo-6-deoxy-D-glucose + H2O (R06513, EC 4.2.1.46). Catalysed by dTDP-glucose 4,6-dehydratase: Gal_04390.
(3) dTDP-4-oxo-6-deoxy-D-glucose <=> dTDP-4-dehydro-beta-L-rhamnose (R06514, EC 5.1.3.13). Catalysed by dTDP-4-dehydrorhamnose 3,5-epimerase: Gal_04389.
(4) dTDP-4-dehydro-beta-L-rhamnose => dTDP-L-rhamnose. dTDP-L-rhamnose + NADP+ <=> dTDP-4-dehydro-beta-L-rhamnose + NADPH + H+ (R02777, EC 1.1.1.133). Catalysed by dTDP-4-dehydrorhamnose reductase: Gal_04391.

UDP-Glc biosynthesis, Glc => UDP-Glc (module M00549, complete in this genome)
(1) alpha-D-Glucose => alpha-D-Glucose 6-phosphate. ATP + alpha-D-Glucose <=> ADP + alpha-D-Glucose 6-phosphate (R01786, EC 2.7.1.2). Catalysed by glucokinase: Gal_02965.
(2) alpha-D-Glucose 6-phosphate => D-Glucose 1-phosphate. D-Glucose 1-phosphate <=> alpha-D-Glucose 6-phosphate (R00959, EC 5.4.2.2). Catalysed by phosphomannomutase / phosphoglucomutase: Gal_00958.
(3) D-Glucose 1-phosphate => UDP-glucose. UTP + D-Glucose 1-phosphate <=> Diphosphate + UDP-glucose (R00289, EC 2.7.7.9). Catalysed by UTP--glucose-1-phosphate uridylyltransferase: Gal_03515.

GDP-Man biosynthesis, Fru-6P => GDP-Man (module M01000, complete in this genome)
(1) D-Fructose 6-phosphate <=> D-Mannose 6-phosphate. D-Mannose 6-phosphate <=> D-Fructose 6-phosphate (R00772, EC 5.3.1.8). Catalysed by mannose-1-phosphate guanylyltransferase / mannose-6-phosphate isomerase: Gal_01459, Gal_04385.
(2) D-Mannose 6-phosphate <=> D-Mannose 1-phosphate (R01818, EC 5.4.2.8). Catalysed by phosphomannomutase / phosphoglucomutase: Gal_00958.
(3) D-Mannose 1-phosphate => GDP-mannose. GTP + D-Mannose 1-phosphate <=> Diphosphate + GDP-mannose (R00885, EC 2.7.7.13). Catalysed by mannose-1-phosphate guanylyltransferase / mannose-6-phosphate isomerase: Gal_01459, Gal_04385.

GDP-L-Fuc biosynthesis, GDP-Man => GDP-L-Fuc (module M01016, complete in this genome)
(1) GDP-mannose => GDP-4-dehydro-6-deoxy-D-mannose. GDP-mannose <=> GDP-4-dehydro-6-deoxy-D-mannose + H2O (R00888, EC 4.2.1.47). Catalysed by GDPmannose 4,6-dehydratase: Gal_03273, Gal_04383.
(2) GDP-4-dehydro-6-deoxy-D-mannose => GDP-L-fucose. GDP-L-fucose + NADP+ <=> GDP-4-dehydro-6-deoxy-D-mannose + NADPH + H+ (R05692, EC 1.1.1.271). Catalysed by GDP-L-fucose synthase: Gal_04384.

UDP-GlcA/GalA biosynthesis, UDP-Glc => UDP-GlcA => UDP-GalA (module M00999, complete in this genome)
(1) UDP-glucose => UDP-glucuronate. UDP-glucose + H2O + 2 NAD+ <=> UDP-glucuronate + 2 NADH + 2 H+ (R00286, EC 1.1.1.22). Catalysed by UDPglucose 6-dehydrogenase: Gal_04367.
(2) UDP-glucuronate <=> UDP-D-galacturonate (R01385, EC 5.1.3.6). Catalysed by UDP-glucuronate 4-epimerase: Gal_04368.

UDP-Galf biosynthesis, UDP-Glc => UDP-Galf (module M01004, complete in this genome)
(1) UDP-glucose <=> UDP-alpha-D-galactose (R00291, EC 5.1.3.2). Catalysed by UDP-glucose 4-epimerase: Gal_03276, Gal_03514, Gal_04395.
(2) UDP-alpha-D-galactose <=> UDP-alpha-D-galactofuranose (R00505, EC 5.4.99.9). Catalysed by UDP-galactopyranose mutase: Gal_04373.

CMP-KDO biosynthesis, ribulose-5P => CMP-KDO (module M00063, partly present)
(1) D-Ribulose 5-phosphate => D-Arabinose 5-phosphate. D-Arabinose 5-phosphate <=> D-Ribulose 5-phosphate (R01530, EC 5.3.1.13). Catalysed by arabinose-5-phosphate isomerase: Gal_03670.
(2) D-Arabinose 5-phosphate => 3-Deoxy-D-manno-octulosonate 8-phosphate. 3-Deoxy-D-manno-octulosonate 8-phosphate + Orthophosphate <=> Phosphoenolpyruvate + D-Arabinose 5-phosphate + H2O (R03254, EC 2.5.1.55). Catalysed by 2-dehydro-3-deoxyphosphooctonate aldolase (KDO 8-P synthase): Gal_00959.
(3) 3-Deoxy-D-manno-octulosonate 8-phosphate => 3-Deoxy-D-manno-octulosonate. Reaction R03350. No gene is listed for this step.
(4) 3-Deoxy-D-manno-octulosonate => CMP-3-deoxy-D-manno-octulosonate. CTP + 3-Deoxy-D-manno-octulosonate <=> Diphosphate + CMP-3-deoxy-D-manno-octulosonate (R03351, EC 2.7.7.38). Catalysed by 3-deoxy-manno-octulosonate cytidylyltransferase (CMP-KDO synthetase): Gal_03516.

UDP-MurNAc biosynthesis, anhMurNAc => UDP-MurNAc (module M00996, partly present)
(1) 1,6-Anhydro-N-acetyl-beta-muramate => N-Acetylmuramic acid 6-phosphate. ATP + 1,6-Anhydro-N-acetyl-beta-muramate + H2O <=> ADP + N-Acetylmuramic acid 6-phosphate (R12755, EC 2.7.1.170). Catalysed by anhydro-N-acetylmuramic acid kinase: Gal_02353.
(2) N-Acetylmuramic acid 6-phosphate => N-Acetylmuramate. Reaction R11785. No gene is listed for this step.
(3) N-Acetylmuramate => N-Acetylmuramic acid alpha-1-phosphate. N-Acetylmuramate + ATP <=> N-Acetylmuramic acid alpha-1-phosphate + ADP (R11024, EC 2.7.1.221). Catalysed by N-acetylmuramate 1-kinase: Gal_03602.
(4) N-Acetylmuramic acid alpha-1-phosphate => UDP-N-acetylmuramate. N-Acetylmuramic acid alpha-1-phosphate + UTP <=> UDP-N-acetylmuramate + Diphosphate (R11025, EC 2.7.7.99). Catalysed by N-acetyl-alpha-D-muramate 1-phosphate uridylyltransferase: Gal_03601.

UDP-GalNAcA biosynthesis, UDP-GlcNAc => UDP-GalNAcA (module M01036, partly present)
(1) UDP-N-acetyl-alpha-D-glucosamine => UDP-N-acetyl-2-amino-2-deoxy-D-glucuronate. UDP-N-acetyl-alpha-D-glucosamine + 2 NAD+ + H2O <=> UDP-N-acetyl-2-amino-2-deoxy-D-glucuronate + 2 NADH + 2 H+ (R00421, EC 1.1.1.136). Catalysed by UDP-N-acetyl-D-glucosamine/UDP-N-acetyl-D-galactosamine dehydrogenase: Gal_03949.
(2) UDP-N-acetyl-2-amino-2-deoxy-D-glucuronate <=> UDP-N-acetyl-D-galactosaminuronic acid. Reaction R08706. No gene is listed for this step.
(3) From the substrate of step 1: UDP-N-acetyl-alpha-D-glucosamine <=> UDP-N-acetyl-D-galactosamine. Reaction R00418. No gene is listed for this step.
(4) UDP-N-acetyl-D-galactosamine => UDP-N-acetyl-D-galactosaminuronic acid. UDP-N-acetyl-D-galactosamine + 2 NAD+ + H2O <=> UDP-N-acetyl-D-galactosaminuronic acid + 2 NADH + 2 H+ (R06894, EC 1.1.1.-). Catalysed by UDP-N-acetyl-D-glucosamine/UDP-N-acetyl-D-galactosamine dehydrogenase: Gal_03949.

Further reactions
CDP-4-dehydro-6-deoxy-D-glucose => CDP-4-dehydro-3,6-dideoxy-D-glucose. CDP-4-dehydro-3,6-dideoxy-D-glucose + NAD+ + H2O <=> CDP-4-dehydro-6-deoxy-D-glucose + NADH + H+ (R03391, EC 1.17.1.1). Catalysed by CDP-4-dehydro-6-deoxyglucose reductase, E1: Gal_03274.
CDP-4-dehydro-6-deoxy-D-glucose => CDP-4-dehydro-3,6-dideoxy-D-glucose. CDP-4-dehydro-3,6-dideoxy-D-glucose + NADP+ + H2O <=> CDP-4-dehydro-6-deoxy-D-glucose + NADPH + H+ (R03392, EC 1.17.1.1). Catalysed by CDP-4-dehydro-6-deoxyglucose reductase, E1: Gal_03274.
UDP-glucuronate => UDP-D-xylose. UDP-glucuronate <=> UDP-D-xylose + CO2 (R01384, EC 4.1.1.35). Catalysed by UDP-glucuronate decarboxylase: Gal_00573.
alpha-D-Glucose 6-phosphate <=> D-Fructose 6-phosphate (R13199, EC 5.3.1.9). Catalysed by glucose-6-phosphate isomerase: Gal_00628.
UDP-L-arabinose <=> UDP-L-arabinofuranose (R09009, EC 5.4.99.9). Catalysed by UDP-galactopyranose mutase: Gal_04373.
N-Acetyl-D-glucosamine => N-Acetyl-alpha-D-glucosamine 1-phosphate. N-Acetyl-D-glucosamine + ATP <=> N-Acetyl-alpha-D-glucosamine 1-phosphate + ADP (R08968, EC 2.7.1.162, 2.7.1.-). Catalysed by N-acetylmuramate 1-kinase: Gal_03602.
D-Fructose => D-Fructose 6-phosphate. ATP + D-Fructose <=> ADP + D-Fructose 6-phosphate (R00760, EC 2.7.1.4). Catalysed by fructokinase: Gal_00623.

Modules complete in this genome
UDP-Glc biosynthesis, Glc => UDP-Glc (M00549)
dTDP-L-Rha biosynthesis, Glc-1P => dTDP-L-Rha (M00793)
UDP-GlcNAc biosynthesis, prokaryotes, Fru-6P => UDP-GlcNAc (M00909)
UDP-MurNAc biosynthesis, Fru-6P => UDP-MurNAc (M00995)
GDP-L-Fuc biosynthesis, GDP-Man => GDP-L-Fuc (M01016)
UDP-GlcA/GalA biosynthesis, UDP-Glc => UDP-GlcA => UDP-GalA (M00999)
UDP-Galf biosynthesis, UDP-Glc => UDP-Galf (M01004)
GDP-Man biosynthesis, Fru-6P => GDP-Man (M01000)
